One subsystem of AGORA2 Escherichia coli DEC14A, a genome-scale metabolic model of Escherichia coli DEC14A, version 2.01: 18 reactions and 26 genes.

1. 5-Hydroxy-L-Tryptophan Decarboxy-Lyase, EC 4.1.1.28
   5-hydroxy-L-tryptophan + H+ -> CO2 + Serotonin  (cytosol)
   Genes: BE34_RS04030 or WP_001005579.1

2. 5-Hydroxykynurenamine Decarboxy-Lyase, EC 4.1.1.28
   5-hydroxykynurenine + H+ -> 5-Hydroxykynurenamine + CO2  (cytosol)
   Genes: WP_001005579.1 or BE34_RS04030

3. Acetyl Coenzyme A C-Acetyltransferase, EC 2.3.1.9
   2 Acetyl-CoA <-> Acetoacetyl-CoA + CoA  (cytosol)
   Genes: (WP_000438743.1 or BE34_RS03475 or WP_000531991.1 or BE34_RS10650) or (BE34_RS10650 or WP_000656029.1 or BE34_RS03475 or BE34_RS08415)

4. anthranilate synthase, EC 4.1.3.27
   chorismate + L-glutamine -> anthranilate + L-glutamate + H+ + Pyruvate  (cytosol)
   Genes: 868201.3.1281_2_5.peg or 868201.3.1282_1.peg

5. anthranilate phosphoribosyltransferase, EC 2.4.2.18
   anthranilate + 5-Phospho-alpha-D-ribose 1-diphosphate -> Diphosphate + N-(5-Phospho-D-ribosyl)anthranilate  (cytosol)
   Genes: 868201.3.1281_2_5.peg

6. phosphoribosylanthranilate isomerase, EC 5.3.1.24
   N-(5-Phospho-D-ribosyl)anthranilate <-> 1-(2-Carboxyphenylamino)-1-deoxy-D-ribulose 5-phosphate  (cytosol)
   Genes: 868201.3.1280_9_6.peg

7. indole-3-glycerol-phosphate synthase, EC 4.1.1.48
   1-(2-Carboxyphenylamino)-1-deoxy-D-ribulose 5-phosphate + H+ -> C-(3-Indolyl)-glycerol 3-phosphate + CO2 + H2O  (cytosol)
   Genes: 868201.3.1280_9_6.peg

8. tryptophan synthase (indoleglycerol phosphate), EC 4.2.1.20
   C-(3-Indolyl)-glycerol 3-phosphate + L-serine -> Glyceraldehyde 3-phosphate + H2O + L-tryptophan  (cytosol)
   Genes: 868201.3.1278_10.peg or 868201.3.1279_11.peg

9. (1S,2R)-1-C-(indol-3-yl)glycerol 3-phosphate, EC 4.2.1.20
   C-(3-Indolyl)-glycerol 3-phosphate <-> Glyceraldehyde 3-phosphate + Indole  (cytosol)
   Genes: (BE34_RS16065 and BE34_RS16070) or BE34_RS20285

10. tryptophan synthase (indole), EC 4.2.1.122, 4.2.1.20
   Indole + L-serine -> H2O + L-tryptophan  (cytosol)
   Genes: (BE34_RS16065 and BE34_RS16070) or BE34_RS20285

11. L-Tryptophan Decarboxy-Lyase, EC 4.1.1.28
   H+ + L-tryptophan -> CO2 + Tryptamine  (cytosol)
   Genes: WP_001005579.1 or BE34_RS04030

12. Tryptophan 2-monooxygenase, EC 1.13.12.3
   O2 + L-tryptophan -> CO2 + H2O + Indole-3-acetamide  (cytosol)

13. Tryptophanase (L-tryptophan) irreversible
   H2O + L-tryptophan -> Indole + Ammonium + Pyruvate  (cytosol)

14. anthranilate synthase 2, EC 4.1.3.27
   chorismate + Ammonium -> anthranilate + H2O + H+ + Pyruvate  (cytosol)
   Genes: (BE34_RS16050 and BE34_RS16055) or (WP_000052202.1 or BE34_RS20450)

15. 5-(2-Formylethyl)-4,6-dihydroxypicolinate: NADP+ Oxidoreductase
   5-(beta-Formylethyl)-4,6-dihydroxypicolinate + H2O + NADP+ <-> 5-(beta-Carboxyethyl)-4,6-dihydroxypicolinate + 2 H+ + NADPH  (cytosol)
   Genes: WP_000799956.1 or BE34_RS05355 or WP_001289162.1

16. 5-(2-Formylethyl)-4,6-dihydroxypicolinate: NAD+ Oxidoreductase
   5-(beta-Formylethyl)-4,6-dihydroxypicolinate + H2O + NAD+ <-> 5-(beta-Carboxyethyl)-4,6-dihydroxypicolinate + 2 H+ + NADH  (cytosol)
   Genes: WP_001289162.1 or BE34_RS05355 or WP_000799956.1

17. Catalase, EC 1.11.1.6
   2 3-hydroxyanthranilate + 4 O2 -> Cinnavalininate + 2 Hydrogen peroxide + 4 H+ + 2 superoxide  (cytosol)
   Genes: BE34_RS13755 or BE34_RS03965

18. Picolinic Acid Decarboxylase, EC 4.1.1.45
   cis,cis-2-amino-3-(3-oxoprop-1-enyl)but-2-enedioate + H+ -> 2-aminomuconate 6-semialdehyde(1-) + CO2  (cytosol)
   Genes: WP_001265681.1

Subsystem: Tryptophan metabolism